One subsystem of AGORA2 Escherichia coli PA48, a genome-scale metabolic model of Escherichia coli PA48, version 2.01: 27 reactions and 17 genes.

1. oxidoreductase, EC 1.14.13.-
   2-Octaprenyl-3-methyl-6-methoxy-1,4-benzoquinone + NADPH + O2 -> H2O + NADP+ + 2-Octaprenyl-3-methyl-5-hydroxy-6-methoxy-1,4-benzoquinone  (cytosol)
   Genes: 1005513.3.655_16.peg
   MetaNetX MNXR60025

2. 3-demethylubiquinone-9 3-o-methyltransferase, EC 2.1.1.64
   S-Adenosyl-L-methionine + 2-Octaprenyl-3-methyl-5-hydroxy-6-methoxy-1,4-benzoquinone <-> S-Adenosyl-L-homocysteine + Ubiquinone-8  (cytosol)
   Genes: 1005513.3.2621_11.peg or 1005513.3.2621_11.peg
   MetaNetX MNXR85363

3. S-adenosylmethione,2-demthylmenaquinone methyltransferase (menaquinone 7)
   S-Adenosyl-L-homocysteine + Menaquinol 7 + NADP+ -> 2-Demethylmenaquinone 7 + S-Adenosyl-L-methionine + NADPH  (cytosol)
   MetaNetX MNXR93929

4. 1,4-dihydroxy-2-naphthoate polyprenyltransferase, EC 2.5.1.74
   2-Demethylmenaquinone 7 + CO2 + NADH + Diphosphate -> 1,4-Dihydroxy-2-naphthoate + all-trans-Heptaprenyl diphosphate + NAD+  (cytosol)
   MetaNetX MNXR79883

5. 1,4-dihydroxy-2-naphthoate octaprenyltransferase
   1,4-Dihydroxy-2-naphthoate + all-trans-Octaprenyl diphosphate -> 2-Demethylmenaquinone 8 + CO2 + H+ + Diphosphate  (cytosol)
   Genes: 1005513.3.4385.peg

6. S-adenosylmethione:2-demthylmenaquinone methyltransferase (menaquinone 8)
   2-Demethylmenaquinone 8 + S-Adenosyl-L-methionine <-> S-Adenosyl-L-homocysteine + H+ + Menaquinone 8  (cytosol)
   Genes: 1005513.3.4277.peg
   MetaNetX MNXR68360

7. 1,4-dihydroxy-2-naphthoate octaprenyltransferase, EC 2.5.1.74
   1,4-Dihydroxy-2-naphthoate + H+ + all-trans-Octaprenyl diphosphate -> 2-Demethylmenaquinol 8 + CO2 + Diphosphate  (cytosol)
   MetaNetX MNXR55224

8. S-adenosylmethione:2-demthylmenaquinole methyltransferase (menaquinone 8), EC 2.1.1.163
   2-Demethylmenaquinol 8 + S-Adenosyl-L-methionine -> S-Adenosyl-L-homocysteine + H+ + Menaquinol 8  (cytosol)
   MetaNetX MNXR710

9. 3-Dimethylubiquinonol 3-methyltransferase, EC 2.1.1.64
   2-Octaprenyl-3-methyl-5-hydroxy-6-methoxy-1,4-benzoquinol + S-Adenosyl-L-methionine -> S-Adenosyl-L-homocysteine + H+ + Ubiquinol-8  (cytosol)
   MetaNetX MNXR1632

10. 2-octaprenyl-6-hydroxyphenol methylase, EC 2.1.1.222, 2.1.1.64
   2-Octaprenyl-6-hydroxyphenol + S-Adenosyl-L-methionine -> 2-Octaprenyl-6-methoxyphenol + S-Adenosyl-L-homocysteine + H+  (cytosol)
   Genes: 1005513.3.2621_11.peg or 1005513.3.2621_11.peg
   MetaNetX MNXR3953

11. 2-octaprenyl-6-methoxyphenol hydroxylase, EC 1.14.13.-
   2-Octaprenyl-6-methoxyphenol + O2 -> 2-Octaprenyl-6-methoxy-1,4-benzoquinone + H2O  (cytosol)
   Genes: 1005513.3.3384.peg
   MetaNetX MNXR80794

12. 2-octaprenyl-6-methoxyphenol hydroxylase (anaerobic), EC 1.14.13.-
   2-Octaprenyl-6-methoxyphenol + 2 ATP + 3 H2O + NAD+ -> 2-Octaprenyl-6-methoxy-1,4-benzoquinol + 2 ADP + 3 H+ + NADH + 2 phosphate  (cytosol)

13. 2-Octaprenyl-6-methoxy-benzoquinol methylase, EC 2.1.1.201
   2-Octaprenyl-6-methoxy-1,4-benzoquinol + S-Adenosyl-L-methionine -> 2-Octaprenyl-3-methyl-6-methoxy- 1,4-benzoquinol + S-Adenosyl-L-homocysteine + H+  (cytosol)
   MetaNetX MNXR69584

14. 2-Octaprenyl-3-methyl-6-methoxy-1,4-benzoquinol hydroxylase (anaerobic), EC 1.14.13.-
   2-Octaprenyl-3-methyl-6-methoxy- 1,4-benzoquinol + 2 ATP + 3 H2O + NAD+ -> 2-Octaprenyl-3-methyl-5-hydroxy-6-methoxy-1,4-benzoquinol + 2 ADP + 3 H+ + NADH + 2 phosphate  (cytosol)
   MetaNetX MNXR69587

15. Chorismate pyruvate lyase, EC 4.1.3.40
   chorismate -> 4-hydroxybenzoate + Pyruvate  (cytosol)
   Genes: 1005513.3.4506_1.peg
   MetaNetX MNXR1161

16. Hydroxybenzoate octaprenyltransferase, EC 2.5.1.39
   4-hydroxybenzoate + all-trans-Octaprenyl diphosphate -> 3-Octaprenyl-4-hydroxybenzoate + Diphosphate  (cytosol)
   Genes: 1005513.3.4507_4.peg
   MetaNetX MNXR55621

17. Octaprenyl-hydroxybenzoate decarboxylase, EC 4.1.1.-
   3-Octaprenyl-4-hydroxybenzoate + H+ -> 2-Octaprenylphenol + CO2  (cytosol)
   Genes: 1005513.3.4285_6.peg
   MetaNetX MNXR3978

18. 2-Octaprenylphenol hydroxylase (anaerobic)
   2-Octaprenylphenol + 2 ATP + 3 H2O + NAD+ -> 2-Octaprenyl-6-hydroxyphenol + 2 ADP + 3 H+ + NADH + 2 phosphate  (cytosol)
   MetaNetX MNXR3981

19. 2 succinyl 6 hydroxy 2 4 cyclohexadiene 1 carboxylate synthase, EC 4.2.99.20, 2.2.1.9
   2-Oxoglutarate + H+ + Isochorismate <-> 2-Succinyl-6-hydroxy-2,4-cyclohexadiene-1-carboxylate + CO2 + Pyruvate  (cytosol)
   MetaNetX MNXR27537

20. O-succinylbenzoate-CoA synthase, EC 4.2.1.-
   2-Succinyl-6-hydroxy-2,4-cyclohexadiene-1-carboxylate -> H2O + o-Succinylbenzoate  (cytosol)
   Genes: 1005513.3.2654.peg
   MetaNetX MNXR4945

21. o-succinylbenzoate-CoA ligase, EC 6.2.1.26
   ATP + CoA + o-Succinylbenzoate -> AMP + Diphosphate + O-Succinylbenzoyl-CoA  (cytosol)
   Genes: 1005513.3.2653.peg
   MetaNetX MNXR4944

22. 1,4-dihydroxy-2-naphthoyl-CoA synthase
   H+ + O-Succinylbenzoyl-CoA -> 1,4-Dihydroxy-2-naphthoyl-CoA + H2O  (cytosol)
   Genes: BC52_RS11750

23. 1,4-dihydroxy-2-naphthoyl-CoA hydrolase
   1,4-Dihydroxy-2-naphthoyl-CoA + H2O -> CoA + 1,4-Dihydroxy-2-naphthoate + H+  (cytosol)
   Genes: 1005513.3.1934.peg

24. naphthoate synthase, EC 4.1.3.36
   O-Succinylbenzoyl-CoA -> CoA + 1,4-Dihydroxy-2-naphthoate  (cytosol)
   Genes: 1005513.3.2655.peg
   MetaNetX MNXR3857

25. isochorismate synthase, EC 5.4.99.6
   chorismate <-> Isochorismate  (cytosol)
   Genes: 1005513.3.577.peg or 1005513.3.2658.peg
   MetaNetX MNXR3070

26. 2-succinyl-5-enolpyruvyl-6-hydroxy-3-cyclohexene-1-carboxylic-acid synthase, EC 2.2.1.9
   2-Oxoglutarate + H+ + Isochorismate -> 2-Succinyl-5-enolpyruvyl-6-hydroxy-3-cyclohexene-1-carboxylate + CO2  (cytosol)
   Genes: 1005513.3.2657.peg
   MetaNetX MNXR57284

27. 2-succinyl-6-hydroxy-2,4-cyclohexadiene-1-carboxylate synthase, EC 4.2.99.20
   2-Succinyl-5-enolpyruvyl-6-hydroxy-3-cyclohexene-1-carboxylate -> 2-Succinyl-6-hydroxy-2,4-cyclohexadiene-1-carboxylate + Pyruvate  (cytosol)
   Genes: 1005513.3.2656.peg
   MetaNetX MNXR57288

Subsystem: Ubiquinone and other terpenoid-quinone biosynthesis